Metabolic pathways - Peptostreptococcus equinus (part 4 of 4)
KEGG pathway peb01100
Organism: Peptostreptococcus equinus (Prokaryotes > Bacteria > Clostridia > Peptostreptococcus)
Projected from a reference pathway through KEGG orthologs, so not all of it need apply to this organism.

[Further reactions]
1-(5'-Phosphoribosyl)-5-amino-4-imidazolecarboxamide <=> 5-Amino-4-imidazolecarboxyamide. 1-(5'-Phosphoribosyl)-5-amino-4-imidazolecarboxamide + Diphosphate <=> 5-Amino-4-imidazolecarboxyamide + 5-Phospho-alpha-D-ribose 1-diphosphate (R04378, EC 2.4.2.7). Catalysed by adenine phosphoribosyltransferase: O0R46_03720.
Hypoxanthine <=> Adenine. Adenine + H2O <=> Hypoxanthine + Ammonia (R01244, EC 3.5.4.2). Catalysed by adenine deaminase: ade (O0R46_08180).
Hypoxanthine <=> Deoxyinosine. Deoxyinosine + Orthophosphate <=> Hypoxanthine + 2-Deoxy-D-ribose 1-phosphate (R02748, EC 2.4.2.1). Catalysed by purine-nucleoside phosphorylase: O0R46_04055.
IMP <=> Hypoxanthine. IMP + Diphosphate <=> Hypoxanthine + 5-Phospho-alpha-D-ribose 1-diphosphate (R01132, EC 2.4.2.8). Catalysed by hypoxanthine phosphoribosyltransferase: hpt.
Dimethylallyl diphosphate <=> tRNA containing 6-isopentenyladenosine. Dimethylallyl diphosphate + tRNA adenine <=> Diphosphate + tRNA containing 6-isopentenyladenosine (R01122, EC 2.5.1.75). Catalysed by tRNA dimethylallyltransferase: miaA (O0R46_04985).
2-Oxobutanoate <=> Propanoyl-CoA. 2-Oxobutanoate + CoA <=> Propanoyl-CoA + Formate (R06987, EC 2.3.1.54). Catalysed by formate C-acetyltransferase: pflB.
D-Fructose 1-phosphate <=> Glycerone phosphate. D-Fructose 1-phosphate <=> Glycerone phosphate + D-Glyceraldehyde (R02568, EC 4.1.2.13). Catalysed by fructose-bisphosphate aldolase, class II: fba.
D-Fructose 1-phosphate <=> D-Fructose 1,6-bisphosphate. ATP + D-Fructose 1-phosphate <=> ADP + D-Fructose 1,6-bisphosphate (R13203, EC 2.7.1.56). Catalysed by 1-phosphofructokinase: pfkB (O0R46_09455).
D-Fructose <=> D-Fructose 1-phosphate. Protein N(pi)-phospho-L-histidine + D-Fructose <=> Protein histidine + D-Fructose 1-phosphate (R03232, EC 2.7.1.202). Catalysed by fructose PTS system EIIBC or EIIC component: O0R46_09460.
Cytidine <=> Cytosine. Cytidine + Orthophosphate <=> Cytosine + alpha-D-Ribose 1-phosphate (R02296, EC 2.4.2.2). Catalysed by pyrimidine-nucleoside phosphorylase: O0R46_01135.
CDP <=> CMP. ATP + CMP <=> ADP + CDP (R00512, EC 2.7.4.25). Catalysed by CMP/dCMP kinase: cmk (O0R46_04485).
dCTP <=> dUTP. dCTP + H2O <=> dUTP + Ammonia (R02325, EC 3.5.4.13). Catalysed by dCTP deaminase: dcd (O0R46_01475).
dUDP <=> dUMP. ATP + dUMP <=> ADP + dUDP (R02098, EC 2.7.4.9). Catalysed by dTMP kinase: O0R46_00805.
dUTP <=> UTP. UTP + Formate <=> dUTP + CO2 + H2O (R11635, EC 1.1.98.6). Catalysed by ribonucleoside-triphosphate reductase (formate): nrdD.
CTP <=> dCTP. CTP + Formate <=> dCTP + CO2 + H2O (R11636, EC 1.1.98.6). Catalysed by ribonucleoside-triphosphate reductase (formate): nrdD.
L-3-Aminobutyryl-CoA <=> Crotonoyl-CoA. L-3-Aminobutyryl-CoA <=> Crotonoyl-CoA + Ammonia (R03030, EC 4.3.1.14). Catalysed by 3-aminobutyryl-CoA ammonia-lyase: O0R46_01415, O0R46_01420.
5-Aminopentanoate <=> D-Proline (R02825, EC 1.21.4.1). Catalysed by D-proline reductase (dithiol) PrdA: prdA (O0R46_06480); D-proline reductase (dithiol) PrdB: prdB (O0R46_06470).
L-Serine <=> Dehydroalanine. L-Serine <=> Dehydroalanine + H2O (R00590, EC 4.3.1.17). Catalysed by L-serine dehydratase: O0R46_07180.
L-Serine <=> 5,10-Methylenetetrahydromethanopterin. L-Serine + 5,6,7,8-Tetrahydromethanopterin <=> 5,10-Methylenetetrahydromethanopterin + Glycine + H2O (R09099, EC 2.1.2.1). Catalysed by glycine hydroxymethyltransferase: O0R46_09070.
Hydroxyproline <=> L-1-Pyrroline-3-hydroxy-5-carboxylate. Hydroxyproline + NAD+ <=> L-1-Pyrroline-3-hydroxy-5-carboxylate + NADH + H+ (R03291, EC 1.5.1.2). Catalysed by pyrroline-5-carboxylate reductase: proC.
Hydroxyproline <=> L-1-Pyrroline-3-hydroxy-5-carboxylate. Hydroxyproline + NADP+ <=> L-1-Pyrroline-3-hydroxy-5-carboxylate + NADPH + H+ (R03293, EC 1.5.1.2). Catalysed by pyrroline-5-carboxylate reductase: proC.
L-Proline <=> D-Proline (R01255, EC 5.1.1.4). Catalysed by proline racemase: O0R46_06455.
alpha-D-Ribose 1-phosphate <=> D-Ribose 5-phosphate (R01057, EC 5.4.2.2, 5.4.2.7). Catalysed by phosphoglucomutase: O0R46_05065; phosphopentomutase: O0R46_01125.
UMP <=> Uracil. UMP + Diphosphate <=> Uracil + 5-Phospho-alpha-D-ribose 1-diphosphate (R00966, EC 2.4.2.9). Catalysed by uracil phosphoribosyltransferase: upp (O0R46_01060); pyrimidine operon attenuation protein / uracil phosphoribosyltransferase: pyrR (O0R46_06420).
Thiamin diphosphate <=> Thiamin monophosphate. Thiamin diphosphate + H2O <=> Thiamin monophosphate + Orthophosphate (R00615, EC 3.6.1.-). Catalysed by ribosome biogenesis GTPase / thiamine phosphate phosphatase: rsgA.
Thiamin diphosphate <=> Thiamin triphosphate. Thiamin diphosphate + ADP <=> Thiamin triphosphate + AMP (R11319, EC 2.7.4.3). Catalysed by adenylate kinase: O0R46_09520.
UDP-N-acetylmuramoyl-L-alanyl-gamma-D-glutamyl-meso-2,6-diaminopimelate <=> UDP-N-acetylmuramoyl-L-alanyl-D-glutamyl-6-carboxy-L-lysyl-D-alanyl-D-alanine. ATP + UDP-N-acetylmuramoyl-L-alanyl-gamma-D-glutamyl-meso-2,6-diaminopimelate + D-Alanyl-D-alanine <=> ADP + Orthophosphate + UDP-N-acetylmuramoyl-L-alanyl-D-glutamyl-6-carboxy-L-lysyl-D-alanyl-D-alanine (R04617, EC 6.3.2.10). Catalysed by UDP-N-acetylmuramoyl-tripeptide--D-alanyl-D-alanine ligase: O0R46_03900.
UDP-N-acetylmuramoyl-L-alanyl-D-glutamyl-6-carboxy-L-lysyl-D-alanyl-D-alanine <=> Undecaprenyl-diphospho-N-acetylmuramoyl-L-alanyl-D-glutamyl-meso-2,6-diaminopimeloyl-D-alanyl-D-alanine. UDP-N-acetylmuramoyl-L-alanyl-D-glutamyl-6-carboxy-L-lysyl-D-alanyl-D-alanine + di-trans,poly-cis-Undecaprenyl phosphate <=> UMP + Undecaprenyl-diphospho-N-acetylmuramoyl-L-alanyl-D-glutamyl-meso-2,6-diaminopimeloyl-D-alanyl-D-alanine (R05630, EC 2.7.8.13). Catalysed by phospho-N-acetylmuramoyl-pentapeptide-transferase: mraY (O0R46_03905).
Undecaprenyl-diphospho-N-acetylmuramoyl-L-alanyl-D-glutamyl-meso-2,6-diaminopimeloyl-D-alanyl-D-alanine <=> Undecaprenyl-diphospho-N-acetylmuramoyl-(N-acetylglucosamine)-L-alanyl-D-glutamyl-meso-2,6-diaminopimeloyl-D-alanyl-D-alanine. Undecaprenyl-diphospho-N-acetylmuramoyl-L-alanyl-D-glutamyl-meso-2,6-diaminopimeloyl-D-alanyl-D-alanine + UDP-N-acetyl-alpha-D-glucosamine <=> Undecaprenyl-diphospho-N-acetylmuramoyl-(N-acetylglucosamine)-L-alanyl-D-glutamyl-meso-2,6-diaminopimeloyl-D-alanyl-D-alanine + UDP (R05032, EC 2.4.1.227). Catalysed by UDP-N-acetylglucosamine--N-acetylmuramyl-(pentapeptide) pyrophosphoryl-undecaprenol N-acetylglucosamine transferase: murG (O0R46_03915).
Nicotinate D-ribonucleotide <=> Nicotinate. Nicotinate D-ribonucleotide + Diphosphate + ADP + Orthophosphate <=> Nicotinate + 5-Phospho-alpha-D-ribose 1-diphosphate + ATP + H2O + H+ (R01724, EC 6.3.4.21). Catalysed by nicotinate phosphoribosyltransferase: O0R46_00830.
Nicotinate D-ribonucleoside <=> Nicotinate. Nicotinate D-ribonucleoside + Orthophosphate <=> Nicotinate + alpha-D-Ribose 1-phosphate + H+ (R02295, EC 2.4.2.1). Catalysed by purine-nucleoside phosphorylase: O0R46_04055.
NAD+ <=> NADP+. ATP + NAD+ <=> ADP + NADP+ (R00104, EC 2.7.1.23). Catalysed by NAD+ kinase: O0R46_06875.
NAD+ <=> Nicotinamide. NAD+ + Histone N6-acetyl-L-lysine + H2O <=> Nicotinamide + Histone-L-lysine + O-Acetyl-ADP-ribose + H+ (R10633, EC 2.3.1.286). Catalysed by NAD-dependent protein deacetylase/lipoamidase: O0R46_00705.
NAD+ <=> Nicotinamide. NAD+ + Protein N6-acetyl-L-lysine + H2O <=> Nicotinamide + Protein lysine + O-Acetyl-ADP-ribose + H+ (R10634, EC 2.3.1.286). Catalysed by NAD-dependent protein deacetylase/lipoamidase: O0R46_00705.
dGDP <=> dGTP. dGTP + Pyruvate <=> dGDP + Phosphoenolpyruvate (R01858, EC 2.7.1.40). Catalysed by pyruvate kinase: pyk.
dGDP <=> dGMP. ATP + dGMP <=> ADP + dGDP (R02090, EC 2.7.4.8). Catalysed by guanylate kinase: gmk.
dCDP <=> dCMP. ATP + dCMP <=> ADP + dCDP (R01665, EC 2.7.4.25). Catalysed by CMP/dCMP kinase: cmk.
L-Alanine <=> D-Alanine (R00401, EC 5.1.1.1). Catalysed by alanine racemase: alr (O0R46_05830).
Pyridoxamine phosphate <=> Pyridoxamine. ATP + Pyridoxamine <=> ADP + Pyridoxamine phosphate (R02493, EC 2.7.1.35). Catalysed by pyridoxine kinase: O0R46_04225.
O-Phospho-L-serine <=> L-Cysteine. O-Phospho-L-serine + Hydrogen sulfide <=> L-Cysteine + Orthophosphate (R07274, EC 2.5.1.47). Catalysed by cysteine synthase: cysK.
Thymine <=> Thymidine. Thymidine + Orthophosphate <=> Thymine + 2-Deoxy-D-ribose 1-phosphate (R01570, EC 2.4.2.2). Catalysed by pyrimidine-nucleoside phosphorylase: O0R46_01135.
Thymidine <=> dTMP. ATP + Thymidine <=> ADP + dTMP (R01567, EC 2.7.1.21). Catalysed by thymidine kinase: O0R46_04510.
Biotin <=> Biotinyl-5'-AMP. ATP + Biotin <=> Diphosphate + Biotinyl-5'-AMP (R01074, EC 6.3.4.15). Catalysed by BirA family transcriptional regulator, biotin operon repressor / biotin---[acetyl-CoA-carboxylase] ligase: O0R46_00680.
Biotinyl-5'-AMP <=> Holo-[carboxylase]. Biotinyl-5'-AMP + Apo-[carboxylase] <=> AMP + Holo-[carboxylase] (R05145, EC 6.3.4.15). Catalysed by BirA family transcriptional regulator, biotin operon repressor / biotin---[acetyl-CoA-carboxylase] ligase: O0R46_00680.
HCO3- <=> CO2. HCO3- + H+ <=> CO2 + H2O (R10092, EC 4.2.1.1). Catalysed by carbonic anhydrase: O0R46_03570.
Tetrahydrobiopterin <=> 7,8-Dihydrobiopterin. Tetrahydrobiopterin + NADP+ <=> 7,8-Dihydrobiopterin + NADPH + H+ (R11765, EC 1.5.1.3). Catalysed by dihydrofolate reductase: O0R46_05955.
Methylamine <=> N-Methyl-L-glutamate. Methylamine + L-Glutamate <=> Ammonia + N-Methyl-L-glutamate (R01586, EC 2.1.1.21). Catalysed by methylamine---glutamate N-methyltransferase subunit C: O0R46_07805.
Trimethylamine <=> Betaine. Acetyl phosphate + Trimethylamine + Thioredoxin disulfide + H2O <=> Betaine + Orthophosphate + Thioredoxin (R07228, EC 1.21.4.4). Catalysed by glycine/sarcosine/betaine reductase complex component A: grdA (O0R46_07990); glycine/sarcosine/betaine reductase complex component C subunit alpha: grdD (O0R46_07975); glycine/sarcosine/betaine reductase complex component C subunit beta: grdC (O0R46_07980).
Propanoate <=> Propanoyl-CoA. Acetyl-CoA + Propanoate <=> Acetate + Propanoyl-CoA (R00928, EC 2.8.3.1). Catalysed by propionate CoA-transferase: O0R46_09050.
Propanoate <=> Propanoyl phosphate. ATP + Propanoate <=> ADP + Propanoyl phosphate (R01353, EC 2.7.2.1). Catalysed by acetate kinase: O0R46_06275.
D-Tagatose 6-phosphate <=> D-Tagatose 1,6-bisphosphate. D-Tagatose 6-phosphate + ATP <=> D-Tagatose 1,6-bisphosphate + ADP (R03236, EC 2.7.1.11). Catalysed by 6-phosphofructokinase 1: pfkA.
D-Tagatose 6-phosphate <=> D-Tagatose 1,6-bisphosphate. CTP + D-Tagatose 6-phosphate <=> CDP + D-Tagatose 1,6-bisphosphate (R03237, EC 2.7.1.11). Catalysed by 6-phosphofructokinase 1: pfkA.
D-Tagatose 6-phosphate <=> D-Tagatose 1,6-bisphosphate. UTP + D-Tagatose 6-phosphate <=> UDP + D-Tagatose 1,6-bisphosphate (R03238, EC 2.7.1.11). Catalysed by 6-phosphofructokinase 1: pfkA.
D-Tagatose 6-phosphate <=> D-Tagatose 1,6-bisphosphate. ITP + D-Tagatose 6-phosphate <=> IDP + D-Tagatose 1,6-bisphosphate (R03239, EC 2.7.1.11). Catalysed by 6-phosphofructokinase 1: pfkA.
3,4-Dihydroxymandelaldehyde <=> 3,4-Dihydroxyphenylethyleneglycol. 3,4-Dihydroxyphenylethyleneglycol + NAD+ <=> 3,4-Dihydroxymandelaldehyde + NADH + H+ (R04880, EC 1.1.1.1). Catalysed by acetaldehyde dehydrogenase / alcohol dehydrogenase: adhE.
3'-Phosphoadenylyl sulfate <=> Adenylyl sulfate. 3'-Phosphoadenylyl sulfate + H2O <=> Adenylyl sulfate + Orthophosphate (R00508, EC 3.1.3.7). Catalysed by bifunctional oligoribonuclease and PAP phosphatase NrnA: O0R46_04135.
Galactitol <=> Galactitol 1-phosphate. Galactitol + Protein N(pi)-phospho-L-histidine <=> Galactitol 1-phosphate + Protein histidine (R05570, EC 2.7.1.200). Catalysed by galactitol PTS system EIIA component: O0R46_00130; galactitol PTS system EIIB component: O0R46_00135; galactitol PTS system EIIC component: O0R46_00140.
sn-Glycerol 3-phosphate <=> Glycerone phosphate. sn-Glycerol 3-phosphate + NAD+ <=> Glycerone phosphate + NADH + H+ (R00842, EC 1.1.1.94). Catalysed by glycerol-3-phosphate dehydrogenase (NAD(P)+): O0R46_03955.
sn-Glycerol 3-phosphate <=> Glycerone phosphate. sn-Glycerol 3-phosphate + NADP+ <=> Glycerone phosphate + NADPH + H+ (R00844, EC 1.1.1.94). Catalysed by glycerol-3-phosphate dehydrogenase (NAD(P)+): O0R46_03955.
sn-Glycerol 3-phosphate <=> Glycerol. ATP + Glycerol <=> ADP + sn-Glycerol 3-phosphate (R00847, EC 2.7.1.30). Catalysed by glycerol kinase: glpK (O0R46_01010).
sn-Glycerol 3-phosphate <=> Glycerone phosphate. sn-Glycerol 3-phosphate + FAD <=> Glycerone phosphate + FADH2 (R00848, EC 1.1.5.3). Catalysed by glycerol-3-phosphate dehydrogenase: O0R46_01015.
sn-Glycerol 3-phosphate <=> 1-Acyl-sn-glycerol 3-phosphate. Acyl phosphate + sn-Glycerol 3-phosphate <=> 1-Acyl-sn-glycerol 3-phosphate + Orthophosphate (R12241, EC 2.3.1.275). Catalysed by acyl phosphate:glycerol-3-phosphate acyltransferase: plsY (O0R46_03950).
1,2-Diacyl-sn-glycerol <=> Phosphatidate. ATP + 1,2-Diacyl-sn-glycerol <=> ADP + Phosphatidate (R02240, EC 2.7.1.107). Catalysed by diacylglycerol kinase (ATP): O0R46_06095.
1,2-Diacyl-sn-glycerol <=> 3-D-Glucosyl-1,2-diacylglycerol. UDP-glucose + 1,2-Diacyl-sn-glycerol <=> UDP + 3-D-Glucosyl-1,2-diacylglycerol (R02689, EC 2.4.1.315). Catalysed by processive 1,2-diacylglycerol beta-glucosyltransferase: O0R46_00185.
3-D-Glucosyl-1,2-diacylglycerol <=> Diglucosyldiacylglycerol. 3-D-Glucosyl-1,2-diacylglycerol + UDP-glucose <=> Diglucosyldiacylglycerol + UDP (R04377, EC 2.4.1.315). Catalysed by processive 1,2-diacylglycerol beta-glucosyltransferase: O0R46_00185.
CDP-diacylglycerol <=> Phosphatidylglycerophosphate. CDP-diacylglycerol + sn-Glycerol 3-phosphate <=> CMP + Phosphatidylglycerophosphate (R01801, EC 2.7.8.5). Catalysed by CDP-diacylglycerol---glycerol-3-phosphate 3-phosphatidyltransferase: pgsA (O0R46_04180).
Cardiolipin <=> Phosphatidylglycerol. 2 Phosphatidylglycerol <=> Cardiolipin + Glycerol (R07390, EC 2.7.8.-). Catalysed by cardiolipin synthase A/B: cls (O0R46_08370).
D-Glucose 6-phosphate <=> D-Fructose 6-phosphate (R00771, EC 5.3.1.9). Catalysed by glucose-6-phosphate isomerase: O0R46_02355.
Cys-Gly <=> Glycine + L-Cysteine. Cys-Gly + H2O <=> L-Cysteine + Glycine (R00899, EC 3.4.13.-). Catalysed by dipeptidase D: O0R46_01615, O0R46_02395.
R-S-Cysteinylglycine <=> S-Substituted L-cysteine. R-S-Cysteinylglycine + H2O <=> S-Substituted L-cysteine + Glycine (R04951, EC 3.4.13.-). Catalysed by dipeptidase D: O0R46_01615, O0R46_02395.
Peptide <=> L-Proline. Peptide + H2O <=> L-Proline + Peptide (R00135, EC 3.4.11.5). Catalysed by proline iminopeptidase: pip (O0R46_09785).
L-Asparagine <=> L-Aspartate. ATP + L-Aspartate + Ammonia <=> AMP + Diphosphate + L-Asparagine (R00483, EC 6.3.1.1). Catalysed by aspartate--ammonia ligase: asnA (O0R46_03820).
L-Asparagine <=> L-Aspartate. L-Asparagine + H2O <=> L-Aspartate + Ammonia (R00485, EC 3.5.1.1). Catalysed by L-asparaginase: O0R46_07485.
L-Asparagine <=> L-Aspartate. ATP + L-Aspartate + L-Glutamine + H2O <=> AMP + Diphosphate + L-Asparagine + L-Glutamate (R00578, EC 6.3.5.4). Catalysed by asparagine synthase (glutamine-hydrolysing): asnB (O0R46_05270).
Ethanol <=> Acetaldehyde. Ethanol + NAD+ <=> Acetaldehyde + NADH + H+ (R00754, EC 1.1.1.1). Catalysed by acetaldehyde dehydrogenase / alcohol dehydrogenase: adhE.
D-Sorbitol <=> D-Fructose. D-Sorbitol + NAD+ <=> D-Fructose + NADH + H+ (R00875, EC 1.1.1.14). Catalysed by L-iditol 2-dehydrogenase: O0R46_00145, O0R46_00150.
D-Ribose <=> D-Ribose 5-phosphate. ATP + D-Ribose <=> ADP + D-Ribose 5-phosphate (R01051, EC 2.7.1.15). Catalysed by ribokinase: rbsK (O0R46_00390).
ADP-ribose <=> D-Ribose 5-phosphate. ADP-ribose + H2O <=> AMP + D-Ribose 5-phosphate (R01054, EC 3.6.1.13, 3.6.1.-). Catalysed by ADP-ribose diphosphatase: O0R46_04780.
Butanal <=> Butanoyl-CoA. Butanal + CoA + NAD+ <=> Butanoyl-CoA + NADH + H+ (R01172, EC 1.2.1.10). Catalysed by acetaldehyde dehydrogenase / alcohol dehydrogenase: adhE.
Butanoylphosphate <=> Butanoyl-CoA. Butanoyl-CoA + Orthophosphate <=> CoA + Butanoylphosphate (R01174, EC 2.3.1.19). Catalysed by phosphate butyryltransferase: O0R46_07640, O0R46_08700.
Butanoylphosphate <=> Butanoic acid. ATP + Butanoic acid <=> ADP + Butanoylphosphate (R01688, EC 2.7.2.7). Catalysed by butyrate kinase: buk (O0R46_07635), buk (O0R46_08835).
(R)-S-Lactoylglutathione <=> (R)-Lactate. (R)-S-Lactoylglutathione + H2O <=> Glutathione + (R)-Lactate (R01736, EC 3.1.2.6). Catalysed by hydroxyacylglutathione hydrolase: O0R46_03735.
Nicotinamide-beta-riboside <=> Nicotinamide. Nicotinamide-beta-riboside + Orthophosphate <=> Nicotinamide + alpha-D-Ribose 1-phosphate (R02294, EC 2.4.2.1). Catalysed by purine-nucleoside phosphorylase: O0R46_04055.
Nicotinamide D-ribonucleotide <=> NAD+. ATP + Nicotinamide D-ribonucleotide <=> Diphosphate + NAD+ (R00137, EC 2.7.7.18). Catalysed by nicotinate-nucleotide adenylyltransferase: nadD.
Deoxyuridine <=> dUMP. ATP + Deoxyuridine <=> ADP + dUMP (R02099, EC 2.7.1.21). Catalysed by thymidine kinase: O0R46_04510.
Deoxyuridine <=> Uracil. Deoxyuridine + Orthophosphate <=> Uracil + 2-Deoxy-D-ribose 1-phosphate (R02484, EC 2.4.2.2, 2.4.2.1). Catalysed by pyrimidine-nucleoside phosphorylase: O0R46_01135; purine-nucleoside phosphorylase: O0R46_04055.
(R)-S-Lactoylglutathione <=> Methylglyoxal. (R)-S-Lactoylglutathione <=> Glutathione + Methylglyoxal (R02530, EC 4.4.1.5). Catalysed by lactoylglutathione lyase: O0R46_05815.
Mannitol <=> D-Mannitol 1-phosphate. Protein N(pi)-phospho-L-histidine + Mannitol <=> Protein histidine + D-Mannitol 1-phosphate (R02704, EC 2.7.1.197). Catalysed by mannitol PTS system EIIA component: O0R46_09395.
beta-D-Fructose 6-phosphate <=> alpha-D-Glucose 6-phosphate. alpha-D-Glucose 6-phosphate <=> beta-D-Fructose 6-phosphate (R02740, EC 5.3.1.9). Catalysed by glucose-6-phosphate isomerase: O0R46_02355.
2-Deoxy-D-ribose 1-phosphate <=> 2-Deoxy-D-ribose 5-phosphate (R02749, EC 5.4.2.7). Catalysed by phosphopentomutase: O0R46_01125.
2-Deoxy-D-ribose 5-phosphate <=> D-Glyceraldehyde 3-phosphate. 2-Deoxy-D-ribose 5-phosphate <=> D-Glyceraldehyde 3-phosphate + Acetaldehyde (R01066, EC 4.1.2.4). Catalysed by deoxyribose-phosphate aldolase: deoC (O0R46_01120).
2-Deoxy-D-ribose 5-phosphate <=> Deoxyribose. 2-Deoxy-D-ribose 5-phosphate + ADP <=> Deoxyribose + ATP (R02750, EC 2.7.1.15). Catalysed by ribokinase: rbsK.
3-Oxoacyl-[acyl-carrier protein] <=> (3R)-3-Hydroxyacyl-[acyl-carrier protein]. (3R)-3-Hydroxyacyl-[acyl-carrier protein] + NADP+ <=> 3-Oxoacyl-[acyl-carrier protein] + NADPH + H+ (R02767, EC 1.1.1.100). Catalysed by 3-oxoacyl-[acyl-carrier protein] reductase: O0R46_06345, fabG.
(3R)-3-Hydroxyacyl-[acyl-carrier protein] <=> trans-2,3-Dehydroacyl-[acyl-carrier protein]. (3R)-3-Hydroxyacyl-[acyl-carrier protein] <=> trans-2,3-Dehydroacyl-[acyl-carrier protein] + H2O (R10208, EC 4.2.1.59). Catalysed by 3-hydroxyacyl-[acyl-carrier-protein] dehydratase: fabZ.
UDP-N-acetylmuramoyl-L-alanine <=> UDP-N-acetylmuramoyl-L-alanyl-D-glutamate. ATP + UDP-N-acetylmuramoyl-L-alanine + D-Glutamate <=> ADP + Orthophosphate + UDP-N-acetylmuramoyl-L-alanyl-D-glutamate (R02783, EC 6.3.2.9). Catalysed by UDP-N-acetylmuramoylalanine--D-glutamate ligase: murD (O0R46_03910).
UDP-N-acetylmuramoyl-L-alanyl-gamma-D-glutamyl-L-lysine <=> UDPMurNAc(oyl-L-Ala-D-gamma-Glu-L-Lys-D-Ala-D-Ala). ATP + UDP-N-acetylmuramoyl-L-alanyl-gamma-D-glutamyl-L-lysine + D-Alanyl-D-alanine <=> ADP + Orthophosphate + UDPMurNAc(oyl-L-Ala-D-gamma-Glu-L-Lys-D-Ala-D-Ala) (R04573, EC 6.3.2.10). Catalysed by UDP-N-acetylmuramoyl-tripeptide--D-alanyl-D-alanine ligase: O0R46_03900.
UDPMurNAc(oyl-L-Ala-D-gamma-Glu-L-Lys-D-Ala-D-Ala) <=> MurAc(oyl-L-Ala-D-gamma-Glu-L-Lys-D-Ala-D-Ala)-diphospho-undecaprenol. UDPMurNAc(oyl-L-Ala-D-gamma-Glu-L-Lys-D-Ala-D-Ala) + di-trans,poly-cis-Undecaprenyl phosphate <=> UMP + MurAc(oyl-L-Ala-D-gamma-Glu-L-Lys-D-Ala-D-Ala)-diphospho-undecaprenol (R05629, EC 2.7.8.13). Catalysed by phospho-N-acetylmuramoyl-pentapeptide-transferase: mraY.
MurAc(oyl-L-Ala-D-gamma-Glu-L-Lys-D-Ala-D-Ala)-diphospho-undecaprenol <=> Undecaprenyl-diphospho-N-acetylmuramoyl-(N-acetylglucosamine)-L-alanyl-gamma-D-glutamyl-L-lysyl-D-alanyl-D-alanine. MurAc(oyl-L-Ala-D-gamma-Glu-L-Lys-D-Ala-D-Ala)-diphospho-undecaprenol + UDP-N-acetyl-alpha-D-glucosamine <=> Undecaprenyl-diphospho-N-acetylmuramoyl-(N-acetylglucosamine)-L-alanyl-gamma-D-glutamyl-L-lysyl-D-alanyl-D-alanine + UDP (R05662, EC 2.4.1.227). Catalysed by UDP-N-acetylglucosamine--N-acetylmuramyl-(pentapeptide) pyrophosphoryl-undecaprenol N-acetylglucosamine transferase: murG.
Pantetheine <=> Pantetheine 4'-phosphate. ATP + Pantetheine <=> ADP + Pantetheine 4'-phosphate (R02971, EC 2.7.1.33). Catalysed by type III pantothenate kinase: O0R46_00685.
UDP-N-acetylmuramoyl-L-alanine <=> UDP-N-acetylmuramate. ATP + UDP-N-acetylmuramate + L-Alanine <=> ADP + Orthophosphate + UDP-N-acetylmuramoyl-L-alanine (R03193, EC 6.3.2.8). Catalysed by UDP-N-acetylmuramate--alanine ligase: murC (O0R46_00900).
Butanal <=> 1-Butanol. Butanal + NADH + H+ <=> 1-Butanol + NAD+ (R03544, EC 1.1.1.-). Catalysed by butanol dehydrogenase: O0R46_05100.
Butanal <=> 1-Butanol. Butanal + NADPH + H+ <=> 1-Butanol + NADP+ (R03545, EC 1.1.1.-). Catalysed by butanol dehydrogenase: O0R46_05100.
Carbamate <=> Carbamoyl phosphate. ATP + Carbamate <=> ADP + Carbamoyl phosphate (R01395, EC 6.3.5.5). Catalysed by carbamoyl-phosphate synthase large subunit: carB; carbamoyl-phosphate synthase small subunit: carA.
D-Allose 6-phosphate <=> D-Allulose 6-phosphate (R09030, EC 5.3.1.6). Catalysed by ribose 5-phosphate isomerase B: rpiB.
L-Selenocysteine <=> L-Alanine + Hydrogen selenide. L-Selenocysteine + Reduced acceptor <=> Hydrogen selenide + L-Alanine + Acceptor (R03599, EC 4.4.1.16). Catalysed by cysteine desulfurase / selenocysteine lyase: O0R46_07695.
Hydrogen selenide <=> Selenophosphoric acid. ATP + Hydrogen selenide + H2O <=> AMP + Selenophosphoric acid + Orthophosphate (R03595, EC 2.7.9.3). Catalysed by selenide, water dikinase: selD (O0R46_06510).
Selenophosphoric acid <=> L-Selenocysteinyl-tRNA(Sec). L-Seryl-tRNA(Sec) + Selenophosphoric acid <=> L-Selenocysteinyl-tRNA(Sec) + Orthophosphate (R08219, EC 2.9.1.1). Catalysed by L-seryl-tRNA(Ser) seleniumtransferase: selA (O0R46_06505).
Glutaminyl-tRNA <=> L-Glutamine. ATP + L-Glutamine + tRNA(Gln) <=> AMP + Diphosphate + Glutaminyl-tRNA (R03652, EC 6.1.1.18). Catalysed by glutaminyl-tRNA synthetase: O0R46_04740.
Phenylpropanoate <=> trans-Cinnamate. Phenylpropanoate + NAD+ <=> trans-Cinnamate + NADH + H+ (R02252, EC 1.3.1.31). Catalysed by 2-enoate reductase: O0R46_01775.
L-Selenomethionine <=> Selenomethionyl-tRNA(Met). ATP + L-Selenomethionine + tRNA(Met) <=> AMP + Diphosphate + Selenomethionyl-tRNA(Met) (R04773, EC 6.1.1.10). Catalysed by methionyl-tRNA synthetase: metG (O0R46_00840).
trans-3-Chloroallyl aldehyde <=> trans-3-Chloro-2-propene-1-ol. trans-3-Chloro-2-propene-1-ol + NAD+ <=> trans-3-Chloroallyl aldehyde + NADH + H+ (R05233, EC 1.1.1.1). Catalysed by acetaldehyde dehydrogenase / alcohol dehydrogenase: adhE.
cis-3-Chloroallyl aldehyde <=> cis-3-Chloro-2-propene-1-ol. cis-3-Chloro-2-propene-1-ol + NAD+ <=> cis-3-Chloroallyl aldehyde + NADH + H+ (R05234, EC 1.1.1.1). Catalysed by acetaldehyde dehydrogenase / alcohol dehydrogenase: adhE.
Cobalt-precorrin 3 <=> Cobalt-precorrin 4. Cobalt-precorrin 3 + S-Adenosyl-L-methionine <=> Cobalt-precorrin 4 + S-Adenosyl-L-homocysteine (R05809, EC 2.1.1.131). Catalysed by precorrin-3B C17-methyltransferase / cobalt-factor III methyltransferase: cobJ.
L-Allothreonine <=> Glycine. L-Allothreonine <=> Glycine + Acetaldehyde (R06171, EC 4.1.2.48). Catalysed by threonine aldolase: O0R46_04545.
Propan-2-ol <=> Acetone. Acetone + NADPH + H+ <=> Propan-2-ol + NADP+ (R01550, EC 1.1.1.80). Catalysed by isopropanol dehydrogenase (NADP+): O0R46_02780.
Acyl-[acyl-carrier protein] <=> Acyl phosphate. Acyl-[acyl-carrier protein] + Orthophosphate <=> Acyl phosphate + Acyl-carrier protein (R12240, EC 2.3.1.274). Catalysed by phosphate acyltransferase: plsX (O0R46_06260).
Acyl-[acyl-carrier protein] + Malonyl-[acyl-carrier protein] <=> 3-Oxoacyl-[acyl-carrier protein] + CO2 + Acyl-carrier protein (R02768, EC 2.3.1.179). Catalysed by 3-oxoacyl-[acyl-carrier-protein] synthase II: fabF.

[Other genes on the map]
O0R46_01075: F0F1 ATP synthase subunit A [K02108]
O0R46_01085: F0F1 ATP synthase subunit B [K02109]
atpE (O0R46_01080): ATP synthase F0 subunit C [K02110]
atpA (O0R46_01095): F0F1 ATP synthase subunit alpha [K02111; EC 7.1.2.2, 7.2.2.1]
atpD (O0R46_01105): F0F1 ATP synthase subunit beta [K02112; EC 7.1.2.2, 7.2.2.1]
O0R46_01090: F0F1 ATP synthase subunit delta [K02113]
O0R46_01110: F0F1 ATP synthase subunit epsilon [K02114]
atpG (O0R46_01100): ATP synthase F1 subunit gamma [K02115]
O0R46_01785: transglycosylase domain-containing protein [K05366; EC 2.4.99.28, 3.4.16.4]
O0R46_06630: penicillin-binding transpeptidase domain-containing protein [K05515; EC 3.4.16.4]
O0R46_01890: aldehyde dehydrogenase [K25072; EC 1.2.99.10, 1.2.99.-]

[Modules complete in this genome]
Cysteine biosynthesis, serine => cysteine (M00021)
Pyrimidine degradation, uracil => beta-alanine, thymine => 3-aminoisobutanoate (M00046)
Polyamine biosynthesis, arginine => agmatine => putrescine => spermidine (M00133)
C1-unit interconversion, prokaryotes (M00140)
Glycolysis, core module involving three-carbon compounds (M00002)
PRPP biosynthesis, ribose-5P => PRPP (M00005)
NAD biosynthesis, aspartate => quinolinate => NAD (M00115)
Pentose phosphate pathway, non-oxidative phase, fructose-6P => ribose-5P (M00007)
Threonine biosynthesis, aspartate => homoserine => threonine (M00018)
Coenzyme A biosynthesis, pantothenate => CoA (M00120)
F-type ATPase, prokaryotes and chloroplasts (M00157)
Phosphate acetyltransferase-acetate kinase pathway, acetyl-CoA => acetate (M00579)
Fatty acid biosynthesis, elongation (M00083)
Pyruvate oxidation, pyruvate => acetyl-CoA (M00307)
UDP-GlcNAc biosynthesis, prokaryotes, Fru-6P => UDP-GlcNAc (M00909)
UDP-MurNAc biosynthesis, Fru-6P => UDP-MurNAc (M00995)

[Related pathways]
Glycolysis / Gluconeogenesis; Citrate cycle (TCA cycle); Pentose phosphate pathway; Pentose and glucuronate interconversions; Fructose and mannose metabolism; Galactose metabolism; Fatty acid biosynthesis; Oxidative phosphorylation; Arginine biosynthesis; Purine metabolism; Pyrimidine metabolism; Alanine, aspartate and glutamate metabolism; Glycine, serine and threonine metabolism; Monobactam biosynthesis; Cysteine and methionine metabolism; Lysine biosynthesis; Arginine and proline metabolism; Tyrosine metabolism; Phenylalanine metabolism; Phenylalanine, tyrosine and tryptophan biosynthesis; beta-Alanine metabolism; Taurine and hypotaurine metabolism; Selenocompound metabolism; Cyanoamino acid metabolism; D-Amino acid metabolism; Glutathione metabolism; Starch and sucrose metabolism; Amino sugar and nucleotide sugar metabolism; O-Antigen nucleotide sugar biosynthesis; Exopolysaccharide biosynthesis; Peptidoglycan biosynthesis; Teichoic acid biosynthesis; Glycerolipid metabolism; Glycerophospholipid metabolism; Pyruvate metabolism; Chloroalkane and chloroalkene degradation; Naphthalene degradation; Glyoxylate and dicarboxylate metabolism; Propanoate metabolism; Butanoate metabolism; One carbon pool by folate; Methane metabolism; Carbon fixation by Calvin cycle; Other carbon fixation pathways; Thiamine metabolism; Riboflavin metabolism; Vitamin B6 metabolism; Nicotinate and nicotinamide metabolism; Pantothenate and CoA biosynthesis; Biotin metabolism; Folate biosynthesis; Porphyrin metabolism; Terpenoid backbone biosynthesis; Nitrogen metabolism; Sulfur metabolism
